2702.514 (emmamglass/bacterialvaginosis_interactions): Glycerophospholipid metabolism
Organism: Gardnerella vaginalis
7 reactions and 6 genes.
The model file names no subsystems; reactions are grouped by the subsystem or pathway that their identifiers have in BiGG, VMH, KEGG or MetaCyc, so a group may be only a fragment of its pathway.
The model names genes by KEGG entries, such as tts:Ththe16_1193. These are probably homologs, not this organism's own genes.

1. Phsophatidyl-L-serine carboxy-lyase, EC 4.1.1.65
   ps_BS + H+ <-> Phosphatidylethanolamine + CO2  (cytosol)
   Genes: tts:Ththe16_1193

2. CTP:phosphatidate cytidyltransferase, EC 2.7.7.41
   CTP + 1,2-diacyl-sn-glycerol 3-phosphate <-> CDP-diacylglycerol + PPi  (cytosol)
   Genes: gvg:HMPREF0421_20811

3. CDPdiacylglycerol:sn-glycerol-3-phosphate 3-phosphatidyltransferase, EC 2.7.8.5
   Glycerol-3-phosphate + CDP-diacylglycerol <-> Phosphatidylglycerophosphate + CMP + H+  (cytosol)
   Genes: gvg:HMPREF0421_20870 or gvg:HMPREF0421_20860

4. Cdp-Diacylglycerol:Phosphatidylglycerol 3-Phosphatidyltransferase, EC 2.7.8.-
   CDP-diacylglycerol + Phosphatidylglycerol <-> Cardiolipin + CMP + H+  (cytosol)
   Genes: gvg:HMPREF0421_20814

5. 1.1.1.8-RXN, EC 1.1.1.94
   NAD + Glycerol-3-phosphate <-> NADH + H+ + Glycerone-phosphate  (cytosol)
   Genes: gvh:HMPREF9231_1244

6. Glycerol-3-Phosphate Dehydrogenase (Nad(P)+)-(Nadp), EC 1.1.1.94
   NADP + Glycerol-3-phosphate <-> NADPH + H+ + Glycerone-phosphate  (cytosol)
   Genes: gvh:HMPREF9231_1244

7. CTP:sn-glycerol-3-phosphate cytidylyltransferase, EC 2.7.7.39
   CTP + Glycerol-3-phosphate <-> CDPglycerol + PPi  (cytosol)